Drug metabolism in Streptococcus pneumoniae PNI0010
Subsystem of AGORA2 Streptococcus pneumoniae PNI0010, a genome-scale metabolic model of Streptococcus pneumoniae PNI0010, version 2.01. It holds 5 reactions and 4 genes.

- Chloramphenicol + H+ + NADPH ⇌ H2O + NADP+ + Nitrosochloramphenicol in the cytosol. Chloramphenicol Microbiota nitroreduction, encoded by 1159092.3.77.peg.
- Clonazepam + 3 H+ + 3 NADPH ⇌ 7-Aminoclonazepam + 2 H2O + 3 NADP+ in the cytosol. Clonazepam Microbiota nitroreduction, encoded by 1159092.3.77.peg.
- Gemcitabine + H2O + H+ → 2,2-Difluorodeoxyuridine + Ammonium in the cytosol. Cytidine Deaminase (Gemcitabine), encoded by 1159092.3.566.peg or 1159092.3.747.peg.
- H2O + Lactulose → D-Fructose + D-Galactose in the extracellular space. B-Galactosidase (Lactulose), Extracellular, encoded by 1159092.3.2047_8.peg.
- 3 H+ + 3 NADPH + Nitrazepam, Benzalin, Neozepam ⇌ 7-Amino Nitrozepam + 2 H2O + 3 NADP+ in the cytosol. Nitrazepam Microbiota nitroreduction, encoded by 1159092.3.77.peg.